One subsystem of Path2Models BMID000000140896, a genome-scale metabolic model of Streptococcus pneumoniae serotype A19 (strain TCH8431): 1 reaction and 2 genes.
The model assigns no subsystems; reactions are grouped by the KEGG pathway of their KEGG reaction, so a group may be only a fragment of its pathway. Arrows are two-way because the pipeline did not curate directions.

reaction | equation | compartment | EC | gene rule | PMID
S-adenosylmethioninamine:spermidine 3-aminopropyltransferase | H(+) + 5'-S-methyl-5'-thioadenosine + spermine(4+) <-> spermidine(3+) + S-adenosylmethioninaminium | intracellular | 2.5.1.16, 2.5.1.22 | HMPREF0837_11567 or MetaCyc_GH2H_1602_MONOMER | -

Genes: HMPREF0837_11567, MetaCyc_GH2H_1602_MONOMER

Subsystem: beta-Alanine metabolism